One subsystem of 29347.0 (lanl/friendlyNets), a genome-scale metabolic model of [Clostridium] scindens: 4 reactions and 4 genes.
The model file names no subsystems; reactions are grouped by the subsystem or pathway that their identifiers have in BiGG, VMH, KEGG or MetaCyc, so a group may be only a fragment of its pathway.

1. 2,5-Diaminopyrimidine nucleoside triphosphate mutase, EC 3.5.4.16
   2,5-Diaminopyrimidine nucleoside triphosphate ⇌ 2,5-Diamino-6-(5'-triphosphoryl-3',4'-trihydroxy-2'-oxopentyl)- amino-4-oxopyrimidine  (cytosol)
   Genes: QYX28340.1 or QYX27323.1

2. 2-Amino-4-hydroxy-6-(erythro-1,2,3-trihydroxypropyl) dihydropteridine triphosphate hydrolase, EC 3.5.4.16
   2,5-Diamino-6-(5'-triphosphoryl-3',4'-trihydroxy-2'-oxopentyl)- amino-4-oxopyrimidine → 7,8-Dihydroneopterin 3'-triphosphate + H2O  (cytosol)
   Genes: QYX28870.1

3. 7,8-dihydropteroate:L-glutamate ligase (ADP-forming), EC 6.3.2.12, 6.3.2.17
   Dihydropteroate + ATP + L-Glutamate → ADP + Phosphate + H+ + Dihydrofolate  (cytosol)
   Genes: QYX26525.1 and QYX26525.1

4. Tetrahydrofolate:L-glutamate gamma-ligase (ADP-forming), EC 6.3.2.17
   ATP + L-Glutamate + Tetrahydrofolate → THF-L-glutamate + ADP + Phosphate + H+  (cytosol)
   Genes: QYX26525.1

Genes: QYX28870.1, QYX28340.1, QYX27323.1, QYX26525.1

Subsystem: Folate biosynthesis